KBase model GCF_000092905.1: One carbon pool by folate
Organism: Kyrpidia tusciae DSM 2912
6 reactions and 3 genes.
The model file names no subsystems; reactions are grouped by the subsystem or pathway that their identifiers have in BiGG, VMH, KEGG or MetaCyc, so a group may be only a fragment of its pathway.

1. 5-methyltetrahydrofolate:NADP+ oxidoreductase (rxn00910_c0), EC 1.5.1.20
   NADP + 5-Methyltetrahydrofolate ⇌ NADPH + H+ + 5-10-Methylenetetrahydrofolate  (cytosol)
   Genes: BTUS_RS03165

2. 5,10-methylenetetrahydrofolate:NADP+ oxidoreductase (rxn00907_c0), EC 1.5.1.5
   NADP + 5-10-Methylenetetrahydrofolate ⇌ NADPH + 5-10-Methenyltetrahydrofolate  (cytosol)
   Genes: BTUS_RS03725

3. 5,10-Methenyltetrahydrofolate 5-hydrolase(decyclizing) (rxn01211_c0), EC 3.5.4.9
   H2O + 5-10-Methenyltetrahydrofolate ⇌ H+ + 10-Formyltetrahydrofolate  (cytosol)
   Genes: BTUS_RS03725

4. 5-methyltetrahydrofolate:NAD+ oxidoreductase (rxn04954_c0), EC 1.5.1.20
   NAD + 5-Methyltetrahydrofolate ⇌ NADH + H+ + 5-10-Methylenetetrahydrofolate  (cytosol)
   Genes: BTUS_RS03165

5. 5-Formyltetrahydrofolate cyclo-ligase (ADP-forming) (rxn01653_c0), EC 6.3.3.2
   ATP + 5-Formyltetrahydrofolate → ADP + Phosphate + 5-10-Methenyltetrahydrofolate  (cytosol)
   Genes: BTUS_RS01170

6. 5,6,7,8-Tetrahydrofolate:NADP+ oxidoreductase (rxn00686_c0), EC 1.5.1.3
   NADPH + H+ + Dihydrofolate → NADP + Tetrahydrofolate  (cytosol)